ecModel (SysBioChalmers/EnzymeConstrained_humanModels): Transport reactions (part 5 of 15)
Organism: Homo sapiens
3362 reactions and 349 genes.

- aquacob(III)alamin [extracellular] -> aquacob(III)alamin [cytosol]. HMR_8612, no gene assigned.
- Na+ [extracellular] + NH3 [cytosol] -> Na+ [cytosol] + NH3 [extracellular]. HMR_8925, encoded by SLC9A1.
- ATP [cytosol] + H2O [cytosol] + 2 Na+ [extracellular] + pantothenate [extracellular] -> ADP [cytosol] + 2 Na+ [cytosol] + pantothenate [cytosol] + Pi [cytosol]. HMR_8930, encoded by SLC5A6.
- 2 Na+ [extracellular] + pantothenate [extracellular] -> 2 Na+ [cytosol] + pantothenate [cytosol]. HMR_9607, encoded by SLC5A6.
- lipoic acid [extracellular] + 2 Na+ [extracellular] -> lipoic acid [cytosol] + 2 Na+ [cytosol]. HMR 9608, encoded by SLC5A6.
- biotin [extracellular] + 2 Na+ [extracellular] -> biotin [cytosol] + 2 Na+ [cytosol]. HMR 9609, encoded by SLC5A6.
- acyl-CoA-CL pool [cytosol] -> acyl-CoA-CL pool [mitochondria]. HMR_0578, no gene assigned.
- vitamin D3 [cytosol] + H+ [inner mitochondria] -> H+ [mitochondria] + vitamin D3 [mitochondria]. HMR_2116, encoded by FOSL1.
- protoporphyrinogen IX [cytosol] -> protoporphyrinogen IX [mitochondria]. HMR_4754, encoded by ABCB6.
- CoA [cytosol] -> CoA [mitochondria]. HMR_4914, encoded by SLC25A16.
- NH4+ [cytosol] -> NH4+ [mitochondria]. HMR_5022, encoded by RHAG.
- guanosine [mitochondria] -> guanosine [cytosol]. HMR_5036, encoded by SLC29A1.
- guanosine [cytosol] -> guanosine [extracellular]. HMR_5037, encoded by SLC29A1 or SLC29A2.
- guanosine [extracellular] -> guanosine [cytosol]. (reversible), encoded by SLC29A1 or SLC29A2.
- guanosine [cytosol] -> guanosine [lysosome]. HMR_7729, encoded by SLC29A3.
- guanosine [lysosome] -> guanosine [cytosol]. (reversible), encoded by SLC29A3.
- Pi [cytosol] + H+ [inner mitochondria] -> H+ [mitochondria] + Pi [mitochondria]. HMR_5043, encoded by SLC25A3.
- mitoApo-[ACP] [cytosol] -> mitoApo-[ACP] [mitochondria]. HMR_5222, no gene assigned.
- STAR [mitochondria] -> STAR [cytosol]. HMR_5225, no gene assigned.
- ADP [cytosol] + ATP [mitochondria] -> ADP [mitochondria] + ATP [cytosol]. HMR_6328, encoded by SLC25A5 or SLC25A4 or ENSG00000169100.
- ATP [mitochondria] + dATP [cytosol] -> ATP [cytosol] + dATP [mitochondria]. HMR_6338, encoded by SLC25A19.
- ATP [mitochondria] + dGTP [cytosol] -> ATP [cytosol] + dGTP [mitochondria]. HMR_6339, encoded by SLC25A19.
- ATP [mitochondria] + dUTP [cytosol] -> ATP [cytosol] + dUTP [mitochondria]. HMR_6340, encoded by SLC25A19.
- ADP [mitochondria] + dATP [cytosol] -> ADP [cytosol] + dATP [mitochondria]. HMR_6341, encoded by SLC25A19.
- ADP [mitochondria] + dGTP [cytosol] -> ADP [cytosol] + dGTP [mitochondria]. HMR_6342, encoded by SLC25A19.
- ADP [mitochondria] + dUTP [cytosol] -> ADP [cytosol] + dUTP [mitochondria]. HMR_6343, encoded by SLC25A19.
- Pi [mitochondria] + sn-glycerol-3-phosphate [cytosol] -> Pi [cytosol] + sn-glycerol-3-phosphate [mitochondria]. HMR_6389, encoded by SLC37A1.
- 13-carboxy-alpha-tocotrienol [cytosol] -> 13-carboxy-alpha-tocotrienol [mitochondria]. HMR_6431, no gene assigned.
- 13-carboxy-gamma-tocotrienol [cytosol] -> 13-carboxy-gamma-tocotrienol [mitochondria]. HMR_6446, no gene assigned.
- gamma-carboxyethyl-hydroxychroman [mitochondria] -> gamma-carboxyethyl-hydroxychroman [cytosol]. HMR_6454, no gene assigned.
- 13-carboxy-gamma-tocopherol [cytosol] -> 13-carboxy-gamma-tocopherol [mitochondria]. HMR_6469, no gene assigned.
- 13-carboxy-alpha-tocopherol [cytosol] -> 13-carboxy-alpha-tocopherol [mitochondria]. HMR_6481, no gene assigned.
- H+ [inner mitochondria] -> H+ [mitochondria]. HMR_7638, encoded by SLC25A14 or UCP2.
- succinyl-CoA [cytosol] + H+ [inner mitochondria] -> H+ [mitochondria] + succinyl-CoA [mitochondria]. HMR 7757, encoded by DBI.
- SAH [cytosol] + SAM [mitochondria] -> SAH [mitochondria] + SAM [cytosol]. HMR_7769, encoded by SLC25A26.
- ATP [mitochondria] + dTTP [cytosol] -> ATP [cytosol] + dTTP [mitochondria]. HMR_7833, encoded by SLC25A19.
- ADP [mitochondria] + dTTP [cytosol] -> ADP [cytosol] + dTTP [mitochondria]. HMR_7834, encoded by SLC25A19.
- ADP [mitochondria] + dCTP [cytosol] -> ADP [cytosol] + dCTP [mitochondria]. HMR_7845, encoded by SLC25A19.
- ATP [mitochondria] + dCTP [cytosol] -> ATP [cytosol] + dCTP [mitochondria]. HMR_7846, encoded by SLC25A19.
- leukotriene E4 [cytosol] -> leukotriene E4 [peroxisome]. HMR_1286, no gene assigned.
- ATP [cytosol] + H2O [cytosol] + propanoyl-CoA [cytosol] -> ADP [cytosol] + Pi [cytosol] + propanoyl-CoA [peroxisome]. HMR_3008, encoded by IDH3G or ABCD1 or SLC6A8 or SSR4 or BCAP31 or PLXNB3 or L1CAM.
- (13Z)-eicosenoyl-CoA [cytosol] + ATP [cytosol] + H2O [cytosol] -> (13Z)-eicosenoyl-CoA [peroxisome] + ADP [cytosol] + Pi [cytosol]. HMR_3017, encoded by IDH3G or ABCD1 or SLC6A8 or SSR4 or BCAP31 or PLXNB3 or L1CAM.
- (15Z)-tetracosenoyl-CoA [cytosol] -> (15Z)-tetracosenoyl-CoA [peroxisome]. HMR_3020, encoded by ABCD1.
- hexacosenoyl-CoA [cytosol] -> hexacosenoyl-CoA [peroxisome]. HMR 3023, encoded by ABCD1.
- AMP [peroxisome] + ATP [cytosol] -> AMP [cytosol] + ATP [peroxisome]. HMR_3473, encoded by SLC25A17.
- NH3 [cytosol] -> NH3 [nucleus]. HMR_4277, no gene assigned.
- SAM [cytosol] -> SAM [nucleus]. HMR_7765, no gene assigned.
- SAH [cytosol] -> SAH [nucleus]. HMR_7767, no gene assigned.
- GTP [cytosol] -> GTP [nucleus]. HMR_7792, no gene assigned.
- N6,N6,N6-trimethyl-L-lysine [nucleus] -> N6,N6,N6-trimethyl-L-lysine [endoplasmic reticulum]. HMR_8028, no gene assigned.
- chitobiose [extracellular] -> chitobiose [lysosome]. HMR_3987, no gene assigned.
- Pi [lysosome] -> Pi [cytosol]. HMR_5047, encoded by SLC25A19.
- arginine [lysosome] -> arginine [cytosol]. HMR_5048, encoded by SLC36A1.
- arginine [cytosol] + lysine [extracellular] -> arginine [extracellular] + lysine [cytosol]. HMR_5578, encoded by SLC7A6 or SLC7A5 or SLC3A2.
- arginine [extracellular] -> arginine [cytosol]. HMR_5068, encoded by SLC7A2 or SLC7A1.
- arginine [cytosol] + ornithine [extracellular] -> arginine [extracellular] + ornithine [cytosol]. HMR_5582, encoded by SLC7A6 or SLC7A5.
- arginine [extracellular] + putrescine [cytosol] -> arginine [cytosol] + putrescine [extracellular]. Putrescine Export via Putrescine/Arginine Exchanger (EC 3.6.3.44), encoded by SLC7A7 and SLC3A2.
- arginine [cytosol] + histidine [extracellular] -> arginine [extracellular] + histidine [cytosol]. HMR_5583, encoded by SLC7A6 or SLC7A5.
- arginine [extracellular] + N1-acetylspermidine [cytosol] -> arginine [cytosol] + N1-acetylspermidine [extracellular]. Transport by Y+Lat-2 into Extracellular Space, encoded by SLC7A6 and SLC3A2.
- arginine [cytosol] + citrulline [extracellular] -> arginine [extracellular] + citrulline [cytosol]. HMR_5584, encoded by SLC7A6 or SLC7A5.
- arginine [extracellular] + lysine [cytosol] -> arginine [cytosol] + lysine [extracellular]. (reversible), encoded by SLC7A6 or SLC7A5 or SLC3A2.
- arginine [cytosol] + glycine [extracellular] + Na+ [extracellular] -> arginine [extracellular] + glycine [cytosol] + Na+ [cytosol]. HMR_5828, encoded by SLC7A6.
- arginine [extracellular] + ornithine [cytosol] -> arginine [cytosol] + ornithine [extracellular]. (reversible), encoded by SLC7A6 or SLC7A5.
- alanine [extracellular] + arginine [cytosol] + Na+ [extracellular] -> alanine [cytosol] + arginine [extracellular] + Na+ [cytosol]. HMR_5833, encoded by SLC7A6.
- alanine [cytosol] + glycine [extracellular] -> alanine [extracellular] + glycine [cytosol]. HMR_5458, encoded by SLC7A5 or SLC3A2.
- alanine [extracellular] -> alanine [cytosol]. HMR_5077, encoded by SLC7A2 or SLC7A5 or SLC36A1 or SLC7A1 or SLC43A1 or SLC7A7 or SLC43A2.
- alanine [cytosol] + glutamine [extracellular] -> alanine [extracellular] + glutamine [cytosol]. HMR_5473, encoded by SLC7A5 or SLC3A2.
- alanine [extracellular] + Na+ [extracellular] -> alanine [cytosol] + Na+ [cytosol]. HMR_5305, encoded by SLC7A2 or SLC6A15 or SLC1A5 or SLC38A1 or SLC1A4 or SLC38A2 or SLC7A1 or SLC6A14.
- alanine [cytosol] + serine [extracellular] -> alanine [extracellular] + serine [cytosol]. HMR_5474, encoded by SLC7A5.
- alanine [extracellular] + glycine [cytosol] + Na+ [extracellular] -> alanine [cytosol] + glycine [extracellular] + Na+ [cytosol]. HMR_5602, encoded by SLC7A6 or SLC7A5.
- alanine [cytosol] + methionine [extracellular] -> alanine [extracellular] + methionine [cytosol]. HMR_5475, encoded by SLC7A5.
- alanine [extracellular] + glutamine [cytosol] + Na+ [extracellular] -> alanine [cytosol] + glutamine [extracellular] + Na+ [cytosol]. HMR_5603, encoded by SLC7A6 or SLC1A5.
- alanine [cytosol] + tryptophan [extracellular] -> alanine [extracellular] + tryptophan [cytosol]. HMR_5476, encoded by SLC7A5.
- alanine [extracellular] + Na+ [extracellular] + serine [cytosol] -> alanine [cytosol] + Na+ [cytosol] + serine [extracellular]. HMR_5604, encoded by SLC7A6 or SLC1A5 or SLC1A4.
- alanine [cytosol] + phenylalanine [extracellular] -> alanine [extracellular] + phenylalanine [cytosol]. HMR_5477, encoded by SLC7A5.
- alanine [extracellular] + methionine [cytosol] + Na+ [extracellular] -> alanine [cytosol] + methionine [extracellular] + Na+ [cytosol]. HMR_5605, encoded by SLC7A6 or SLC7A5.
- alanine [cytosol] + tyrosine [extracellular] -> alanine [extracellular] + tyrosine [cytosol]. HMR_5478, encoded by SLC7A5.
- alanine [extracellular] + Na+ [extracellular] + tryptophan [cytosol] -> alanine [cytosol] + Na+ [cytosol] + tryptophan [extracellular]. HMR_5606, encoded by SLC7A6 or SLC7A5.
- alanine [cytosol] + cysteine [extracellular] -> alanine [extracellular] + cysteine [cytosol]. HMR_5479, encoded by SLC7A5.
- alanine [extracellular] + Na+ [extracellular] + phenylalanine [cytosol] -> alanine [cytosol] + Na+ [cytosol] + phenylalanine [extracellular]. HMR_5607, encoded by SLC7A6 or SLC7A5.
- alanine [cytosol] + leucine [extracellular] -> alanine [extracellular] + leucine [cytosol]. HMR_5480, encoded by SLC7A5.
- alanine [extracellular] + Na+ [extracellular] + tyrosine [cytosol] -> alanine [cytosol] + Na+ [cytosol] + tyrosine [extracellular]. HMR_5608, encoded by SLC7A6 or SLC7A5.
- alanine [cytosol] + proline [extracellular] -> alanine [extracellular] + proline [cytosol]. HMR_5481, encoded by SLC7A5.
- alanine [extracellular] + cysteine [cytosol] + Na+ [extracellular] -> alanine [cytosol] + cysteine [extracellular] + Na+ [cytosol]. HMR_5609, encoded by SLC7A6 or SLC1A5 or SLC1A4.
- alanine [cytosol] + asparagine [extracellular] -> alanine [extracellular] + asparagine [cytosol]. HMR_5482, encoded by SLC7A5.
- alanine [extracellular] + leucine [cytosol] + Na+ [extracellular] -> alanine [cytosol] + leucine [extracellular] + Na+ [cytosol]. HMR_5610, encoded by SLC7A6 or SLC7A5.
- alanine [cytosol] + valine [extracellular] -> alanine [extracellular] + valine [cytosol]. HMR_5483, encoded by SLC7A5.
- alanine [extracellular] + Na+ [extracellular] + proline [cytosol] -> alanine [cytosol] + Na+ [cytosol] + proline [extracellular]. HMR_5611, encoded by SLC7A6 or SLC7A5.
- alanine [cytosol] + threonine [extracellular] -> alanine [extracellular] + threonine [cytosol]. HMR_5484, encoded by SLC7A5.
- alanine [extracellular] + asparagine [cytosol] + Na+ [extracellular] -> alanine [cytosol] + asparagine [extracellular] + Na+ [cytosol]. HMR_5612, encoded by SLC7A6 or SLC1A5.
- alanine [cytosol] + homoserine [extracellular] -> alanine [extracellular] + homoserine [cytosol]. HMR_5485, encoded by SLC7A5.
- alanine [extracellular] + Na+ [extracellular] + valine [cytosol] -> alanine [cytosol] + Na+ [cytosol] + valine [extracellular]. HMR_5613, encoded by SLC7A6 or SLC7A5.
- alanine [cytosol] + isoleucine [extracellular] -> alanine [extracellular] + isoleucine [cytosol]. HMR_5486, encoded by SLC7A5.
- alanine [extracellular] + Na+ [extracellular] + threonine [cytosol] -> alanine [cytosol] + Na+ [cytosol] + threonine [extracellular]. HMR_5614, encoded by SLC7A6 or SLC1A5 or SLC1A4.
- alanine [cytosol] + glycine [extracellular] + Na+ [extracellular] -> alanine [extracellular] + glycine [cytosol] + Na+ [cytosol]. HMR_5587, encoded by SLC7A6 or SLC7A5.
- alanine [extracellular] + homoserine [cytosol] + Na+ [extracellular] -> alanine [cytosol] + homoserine [extracellular] + Na+ [cytosol]. HMR_5615, encoded by SLC7A6 or SLC7A5.
- alanine [cytosol] + glutamine [extracellular] + Na+ [extracellular] -> alanine [extracellular] + glutamine [cytosol] + Na+ [cytosol]. HMR_5618, encoded by SLC7A6 or SLC1A5.
- alanine [extracellular] + isoleucine [cytosol] + Na+ [extracellular] -> alanine [cytosol] + isoleucine [extracellular] + Na+ [cytosol]. HMR_5616, encoded by SLC7A6 or SLC7A5.
- alanine [cytosol] + Na+ [extracellular] + serine [extracellular] -> alanine [extracellular] + Na+ [cytosol] + serine [cytosol]. HMR_5633, encoded by SLC7A6 or SLC1A5 or SLC1A4.
- alanine [extracellular] + lysine [cytosol] + Na+ [extracellular] -> alanine [cytosol] + lysine [extracellular] + Na+ [cytosol]. HMR_5832, encoded by SLC7A6.
- alanine [cytosol] + methionine [extracellular] + Na+ [extracellular] -> alanine [extracellular] + methionine [cytosol] + Na+ [cytosol]. HMR_5648, encoded by SLC7A6 or SLC7A5.
- alanine [extracellular] + Na+ [extracellular] + ornithine [cytosol] -> alanine [cytosol] + Na+ [cytosol] + ornithine [extracellular]. HMR_5834, encoded by SLC7A6.
- alanine [cytosol] + Na+ [extracellular] + tryptophan [extracellular] -> alanine [extracellular] + Na+ [cytosol] + tryptophan [cytosol]. HMR_5663, encoded by SLC7A6 or SLC7A5.
- alanine [extracellular] + histidine [cytosol] + Na+ [extracellular] -> alanine [cytosol] + histidine [extracellular] + Na+ [cytosol]. HMR_5835, encoded by SLC7A6.
- alanine [cytosol] + Na+ [extracellular] + phenylalanine [extracellular] -> alanine [extracellular] + Na+ [cytosol] + phenylalanine [cytosol]. HMR_5678, encoded by SLC7A6.
- alanine [extracellular] + citrulline [cytosol] + Na+ [extracellular] -> alanine [cytosol] + citrulline [extracellular] + Na+ [cytosol]. HMR_5836, encoded by SLC7A6.
- alanine [cytosol] + Na+ [extracellular] + tyrosine [extracellular] -> alanine [extracellular] + Na+ [cytosol] + tyrosine [cytosol]. HMR_5693, encoded by SLC7A6.
- alanine [extracellular] + H+ [extracellular] -> alanine [cytosol] + H+ [cytosol]. HMR_6372, encoded by SLC36A1 or SLC36A4.
- alanine [cytosol] + cysteine [extracellular] + Na+ [extracellular] -> alanine [extracellular] + cysteine [cytosol] + Na+ [cytosol]. HMR_5708, encoded by SLC7A6 or SLC1A5 or SLC1A4.
- alanine [extracellular] + arginine [cytosol] + H+ [extracellular] -> alanine [cytosol] + arginine [extracellular] + H+ [cytosol]. Transport of Alanine by Y+Lat1 Or Y+Lat2 with Symporter of H, encoded by (SLC7A6 and SLC3A2) or (SLC7A7 and SLC3A2).
- alanine [cytosol] + leucine [extracellular] + Na+ [extracellular] -> alanine [extracellular] + leucine [cytosol] + Na+ [cytosol]. HMR_5723, encoded by SLC7A6.
- alanine [extracellular] + Na+ [extracellular] + trans-4-hydroxy-L-proline [cytosol] -> alanine [cytosol] + Na+ [cytosol] + trans-4-hydroxy-L-proline [extracellular]. Transport of Hydroxy-Proline, encoded by SLC1A4.
- alanine [cytosol] + Na+ [extracellular] + proline [extracellular] -> alanine [extracellular] + Na+ [cytosol] + proline [cytosol]. HMR_5738, encoded by SLC7A6.
- alanine [extracellular] + glycine [cytosol] -> alanine [cytosol] + glycine [extracellular]. (reversible), encoded by SLC7A5 or SLC3A2.
- alanine [cytosol] + asparagine [extracellular] + Na+ [extracellular] -> alanine [extracellular] + asparagine [cytosol] + Na+ [cytosol]. HMR_5753, encoded by SLC7A6 or SLC1A5.
- alanine [extracellular] + glutamine [cytosol] -> alanine [cytosol] + glutamine [extracellular]. (reversible), encoded by SLC7A5 or SLC3A2.
- alanine [cytosol] + Na+ [extracellular] + valine [extracellular] -> alanine [extracellular] + Na+ [cytosol] + valine [cytosol]. HMR_5768, encoded by SLC7A6.
- alanine [extracellular] + serine [cytosol] -> alanine [cytosol] + serine [extracellular]. (reversible), encoded by SLC7A5.
- alanine [cytosol] + Na+ [extracellular] + threonine [extracellular] -> alanine [extracellular] + Na+ [cytosol] + threonine [cytosol]. HMR_5783, encoded by SLC7A6 or SLC1A5 or SLC1A4.
- alanine [extracellular] + methionine [cytosol] -> alanine [cytosol] + methionine [extracellular]. (reversible), encoded by SLC7A5.
- alanine [cytosol] + homoserine [extracellular] + Na+ [extracellular] -> alanine [extracellular] + homoserine [cytosol] + Na+ [cytosol]. HMR_5798, encoded by SLC7A6.
- alanine [extracellular] + tryptophan [cytosol] -> alanine [cytosol] + tryptophan [extracellular]. (reversible), encoded by SLC7A5.
- alanine [cytosol] + isoleucine [extracellular] + Na+ [extracellular] -> alanine [extracellular] + isoleucine [cytosol] + Na+ [cytosol]. HMR_5813, encoded by SLC7A6.
- alanine [extracellular] + phenylalanine [cytosol] -> alanine [cytosol] + phenylalanine [extracellular]. (reversible), encoded by SLC7A5.
- alanine [cytosol] + H+ [cytosol] -> alanine [lysosome] + H+ [lysosome]. L-Alanine Reversible Transport via Proton Symport, Lysosomal (reversible), encoded by SLC36A1.
- alanine [lysosome] -> alanine [cytosol]. HMR_5064, encoded by SLC36A1.
- 2 alanine [cytosol] + 4.4803e-06 prot_Q96KP4 [extracellular] -> H2O [cytosol] + D-Alanyl-D-Alanine [cytosol]. Hydrolysis of Alanylalanine (reversible) (No1), encoded by CNDP2.
- H2O [cytosol] + D-Alanyl-D-Alanine [cytosol] + 4.4803e-06 prot_Q96KP4 [extracellular] -> 2 alanine [cytosol]. Hydrolysis of Alanylalanine (No1), encoded by CNDP2.
- alanine [lysosome] + H+ [lysosome] -> alanine [cytosol] + H+ [cytosol]. L-Alanine Reversible Transport via Proton Symport, Lysosomal, encoded by SLC36A1.
- Na+ [extracellular] + phenylalanine [extracellular] -> Na+ [cytosol] + phenylalanine [cytosol]. HMR_5319, encoded by SLC7A2 or SLC38A1 or SLC38A2 or SLC7A1 or SLC6A14.
- phenylalanine [cytosol] -> phenylalanine [extracellular]. HMR_5082, encoded by SLC7A2 or SLC7A5 or SLC36A1 or SLC7A1 or SLC43A1 or SLC7A7 or SLC43A2.
- glycine [cytosol] + phenylalanine [extracellular] -> glycine [extracellular] + phenylalanine [cytosol]. HMR_5463, encoded by SLC7A5.
- glycine [extracellular] -> glycine [cytosol]. HMR_5076, encoded by SLC7A2 or SLC7A5 or SLC36A1 or SLC7A1 or SLC43A1 or SLC7A7 or SLC43A2.
- glycine [cytosol] + serine [extracellular] -> glycine [extracellular] + serine [cytosol]. HMR_5460, encoded by SLC7A5 or SLC3A2.
- glycine [extracellular] + Na+ [extracellular] -> glycine [cytosol] + Na+ [cytosol]. HMR_5320, encoded by SLC38A1 or SLC38A2 or SLC6A14.
- glycine [cytosol] + methionine [extracellular] -> glycine [extracellular] + methionine [cytosol]. HMR_5461, encoded by SLC7A5.
- glutamine [cytosol] + glycine [extracellular] -> glutamine [extracellular] + glycine [cytosol]. HMR_5459, encoded by SLC7A5.
- glutamine [extracellular] + Na+ [extracellular] -> glutamine [cytosol] + Na+ [cytosol]. HMR_5308, encoded by SLC6A15 or SLC1A5 or SLC38A1 or SLC38A2 or SLC6A14.
- glutamine [cytosol] -> glutamine [extracellular]. HMR_5078, encoded by SLC7A2 or SLC7A5 or SLC36A1 or SLC7A1 or SLC43A1 or SLC7A7 or SLC43A2.
- cysteine [cytosol] + glutamine [extracellular] -> cysteine [extracellular] + glutamine [cytosol]. HMR_5492, encoded by SLC7A5 and SLC3A2.
- cysteine [extracellular] -> cysteine [cytosol]. HMR_5084, encoded by SLC7A2 or SLC7A5 or SLC36A1 or SLC7A1 or SLC43A1 or SLC7A7 or SLC43A2.
- cysteine [cytosol] + glycine [extracellular] -> cysteine [extracellular] + glycine [cytosol]. HMR_5465, encoded by SLC7A5.
- asparagine [cytosol] + cysteine [extracellular] -> asparagine [extracellular] + cysteine [cytosol]. HMR_5552, encoded by SLC7A5.
- asparagine [extracellular] -> asparagine [cytosol]. HMR_5088, encoded by SLC7A2 or SLC7A5 or SLC36A1 or SLC7A1 or SLC43A1 or SLC7A7 or SLC43A2.
- asparagine [cytosol] + glycine [extracellular] -> asparagine [extracellular] + glycine [cytosol]. HMR_5468, encoded by SLC7A5.
- asparagine [extracellular] + Na+ [extracellular] -> asparagine [cytosol] + Na+ [cytosol]. HMR_5311, encoded by SLC6A15 or SLC38A1 or SLC38A2 or SLC6A14.
- asparagine [cytosol] + glutamine [extracellular] -> asparagine [extracellular] + glutamine [cytosol]. HMR_5495, encoded by SLC7A5.
- asparagine [extracellular] + glycine [cytosol] + Na+ [extracellular] -> asparagine [cytosol] + glycine [extracellular] + Na+ [cytosol]. HMR_5752, encoded by SLC7A6.
- asparagine [cytosol] + serine [extracellular] -> asparagine [extracellular] + serine [cytosol]. HMR_5507, encoded by SLC7A5.
- asparagine [extracellular] + glutamine [cytosol] + Na+ [extracellular] -> asparagine [cytosol] + glutamine [extracellular] + Na+ [cytosol]. HMR_5754, encoded by SLC7A6 or SLC1A5.
- asparagine [cytosol] + methionine [extracellular] -> asparagine [extracellular] + methionine [cytosol]. HMR_5518, encoded by SLC7A5.
- asparagine [extracellular] + Na+ [extracellular] + serine [cytosol] -> asparagine [cytosol] + Na+ [cytosol] + serine [extracellular]. HMR_5755, encoded by SLC7A6 or SLC1A5.
- asparagine [cytosol] + tryptophan [extracellular] -> asparagine [extracellular] + tryptophan [cytosol]. HMR_5528, encoded by SLC7A5 or ABCA1.
- asparagine [extracellular] + methionine [cytosol] + Na+ [extracellular] -> asparagine [cytosol] + methionine [extracellular] + Na+ [cytosol]. HMR_5756, encoded by SLC7A6.
- asparagine [cytosol] + phenylalanine [extracellular] -> asparagine [extracellular] + phenylalanine [cytosol]. HMR_5537, encoded by SLC7A5 or ABCA1.
- asparagine [extracellular] + Na+ [extracellular] + tryptophan [cytosol] -> asparagine [cytosol] + Na+ [cytosol] + tryptophan [extracellular]. HMR_5757, encoded by SLC7A6.
- asparagine [cytosol] + tyrosine [extracellular] -> asparagine [extracellular] + tyrosine [cytosol]. HMR_5545, encoded by SLC7A5.
- asparagine [extracellular] + Na+ [extracellular] + phenylalanine [cytosol] -> asparagine [cytosol] + Na+ [cytosol] + phenylalanine [extracellular]. HMR_5758, encoded by SLC7A6.
- asparagine [cytosol] + leucine [extracellular] -> asparagine [extracellular] + leucine [cytosol]. HMR_5558, encoded by SLC7A5.
- asparagine [extracellular] + Na+ [extracellular] + tyrosine [cytosol] -> asparagine [cytosol] + Na+ [cytosol] + tyrosine [extracellular]. HMR_5759, encoded by SLC7A6.
- asparagine [cytosol] + proline [extracellular] -> asparagine [extracellular] + proline [cytosol]. HMR_5563, encoded by SLC7A5.
- asparagine [extracellular] + cysteine [cytosol] + Na+ [extracellular] -> asparagine [cytosol] + cysteine [extracellular] + Na+ [cytosol]. HMR_5760, encoded by SLC7A6 or SLC1A5.
- asparagine [cytosol] + valine [extracellular] -> asparagine [extracellular] + valine [cytosol]. HMR_5568, encoded by SLC7A5.
- asparagine [extracellular] + leucine [cytosol] + Na+ [extracellular] -> asparagine [cytosol] + leucine [extracellular] + Na+ [cytosol]. HMR_5761, encoded by SLC7A6.
- asparagine [cytosol] + threonine [extracellular] -> asparagine [extracellular] + threonine [cytosol]. HMR_5569, encoded by SLC7A5.
- asparagine [extracellular] + Na+ [extracellular] + proline [cytosol] -> asparagine [cytosol] + Na+ [cytosol] + proline [extracellular]. HMR_5762, encoded by SLC7A6.
- asparagine [cytosol] + homoserine [extracellular] -> asparagine [extracellular] + homoserine [cytosol]. HMR_5570, encoded by SLC7A5.
- asparagine [extracellular] + Na+ [extracellular] + valine [cytosol] -> asparagine [cytosol] + Na+ [cytosol] + valine [extracellular]. HMR_5763, encoded by SLC7A6.
- asparagine [cytosol] + isoleucine [extracellular] -> asparagine [extracellular] + isoleucine [cytosol]. HMR_5571, encoded by SLC7A5.
- asparagine [extracellular] + Na+ [extracellular] + threonine [cytosol] -> asparagine [cytosol] + Na+ [cytosol] + threonine [extracellular]. HMR_5764, encoded by SLC7A6 or SLC1A5.
- asparagine [cytosol] + glycine [extracellular] + Na+ [extracellular] -> asparagine [extracellular] + glycine [cytosol] + Na+ [cytosol]. HMR_5597, encoded by SLC7A6 or SLC7A5.
- asparagine [extracellular] + homoserine [cytosol] + Na+ [extracellular] -> asparagine [cytosol] + homoserine [extracellular] + Na+ [cytosol]. HMR_5765, encoded by SLC7A6.
- asparagine [cytosol] + glutamine [extracellular] + Na+ [extracellular] -> asparagine [extracellular] + glutamine [cytosol] + Na+ [cytosol]. HMR_5627, encoded by SLC7A6 or SLC1A5.
- asparagine [extracellular] + isoleucine [cytosol] + Na+ [extracellular] -> asparagine [cytosol] + isoleucine [extracellular] + Na+ [cytosol]. HMR_5766, encoded by SLC7A6.
- asparagine [cytosol] + Na+ [extracellular] + serine [extracellular] -> asparagine [extracellular] + Na+ [cytosol] + serine [cytosol]. HMR_5642, encoded by SLC7A6 or SLC1A5.
- asparagine [extracellular] + lysine [cytosol] + Na+ [extracellular] -> asparagine [cytosol] + lysine [extracellular] + Na+ [cytosol]. HMR_5882, encoded by SLC7A6.
- asparagine [cytosol] + methionine [extracellular] + Na+ [extracellular] -> asparagine [extracellular] + methionine [cytosol] + Na+ [cytosol]. HMR_5657, encoded by SLC7A6 or SLC7A5.
- arginine [cytosol] + asparagine [extracellular] + Na+ [extracellular] -> arginine [extracellular] + asparagine [cytosol] + Na+ [cytosol]. HMR_5883, encoded by SLC7A6.
- arginine [extracellular] + histidine [cytosol] -> arginine [cytosol] + histidine [extracellular]. (reversible), encoded by SLC7A6 or SLC7A5.
- arginine [cytosol] + glutamine [extracellular] + Na+ [extracellular] -> arginine [extracellular] + glutamine [cytosol] + Na+ [cytosol]. HMR_5838, encoded by SLC7A6.
- arginine [extracellular] + citrulline [cytosol] -> arginine [cytosol] + citrulline [extracellular]. (reversible), encoded by SLC7A6 or SLC7A5.
- arginine [cytosol] + Na+ [extracellular] + serine [extracellular] -> arginine [extracellular] + Na+ [cytosol] + serine [cytosol]. HMR_5843, encoded by SLC7A6.
- serine [cytosol] + tryptophan [extracellular] -> serine [extracellular] + tryptophan [cytosol]. HMR_5501, encoded by SLC7A5.
- serine [extracellular] -> serine [cytosol]. HMR_5079, encoded by SLC7A2 or SLC7A5 or SLC36A1 or SLC7A1 or SLC43A1 or SLC7A7 or SLC43A2.
- serine [cytosol] + tyrosine [extracellular] -> serine [extracellular] + tyrosine [cytosol]. HMR_5503, encoded by SLC7A5.
- glutamine [cytosol] + serine [extracellular] -> glutamine [extracellular] + serine [cytosol]. HMR_5487, encoded by SLC7A5 or SLC3A2.
- glutamine [extracellular] + glycine [cytosol] + Na+ [extracellular] -> glutamine [cytosol] + glycine [extracellular] + Na+ [cytosol]. HMR_5617, encoded by SLC7A6 or SLC7A5.
- glutamine [cytosol] + methionine [extracellular] -> glutamine [extracellular] + methionine [cytosol]. HMR_5488, encoded by SLC7A5.
- glutamine [extracellular] + Na+ [extracellular] + serine [cytosol] -> glutamine [cytosol] + Na+ [cytosol] + serine [extracellular]. HMR_5619, encoded by SLC7A6 or SLC1A5.
- glutamine [cytosol] + tryptophan [extracellular] -> glutamine [extracellular] + tryptophan [cytosol]. HMR_5489, encoded by SLC7A5.
- glutamine [extracellular] + methionine [cytosol] + Na+ [extracellular] -> glutamine [cytosol] + methionine [extracellular] + Na+ [cytosol]. HMR_5620, encoded by SLC7A6 or SLC7A5.
- glutamine [cytosol] + phenylalanine [extracellular] -> glutamine [extracellular] + phenylalanine [cytosol]. HMR_5490, encoded by SLC7A5.
- glutamine [extracellular] + Na+ [extracellular] + tryptophan [cytosol] -> glutamine [cytosol] + Na+ [cytosol] + tryptophan [extracellular]. HMR_5621, encoded by SLC7A6 or SLC7A5.
- glutamine [cytosol] + tyrosine [extracellular] -> glutamine [extracellular] + tyrosine [cytosol]. HMR_5491, encoded by SLC7A5.
- glutamine [extracellular] + Na+ [extracellular] + phenylalanine [cytosol] -> glutamine [cytosol] + Na+ [cytosol] + phenylalanine [extracellular]. HMR_5622, encoded by SLC7A6 or SLC7A5.
- glutamine [cytosol] + leucine [extracellular] -> glutamine [extracellular] + leucine [cytosol]. HMR_5493, encoded by SLC7A5.
- glutamine [extracellular] + Na+ [extracellular] + tyrosine [cytosol] -> glutamine [cytosol] + Na+ [cytosol] + tyrosine [extracellular]. HMR_5623, encoded by SLC7A6 or SLC7A5.
- glutamine [cytosol] + proline [extracellular] -> glutamine [extracellular] + proline [cytosol]. HMR_5494, encoded by SLC7A5.
- cysteine [cytosol] + glutamine [extracellular] + Na+ [extracellular] -> cysteine [extracellular] + glutamine [cytosol] + Na+ [cytosol]. HMR_5624, encoded by SLC7A6 or SLC1A5.
- cysteine [extracellular] + glycine [cytosol] + Na+ [extracellular] -> cysteine [cytosol] + glycine [extracellular] + Na+ [cytosol]. HMR_5707, encoded by SLC7A6.
- cysteine [cytosol] + serine [extracellular] -> cysteine [extracellular] + serine [cytosol]. HMR_5504, encoded by SLC7A5.
- cysteine [extracellular] + glutamine [cytosol] + Na+ [extracellular] -> cysteine [cytosol] + glutamine [extracellular] + Na+ [cytosol]. HMR_5709, encoded by SLC7A6 or SLC1A5 or SLC1A4.
- cysteine [cytosol] + methionine [extracellular] -> cysteine [extracellular] + methionine [cytosol]. HMR_5515, encoded by SLC7A5.
- cysteine [extracellular] + Na+ [extracellular] + serine [cytosol] -> cysteine [cytosol] + Na+ [cytosol] + serine [extracellular]. HMR_5710, encoded by SLC7A6 or SLC1A5 or SLC1A4.
- cysteine [cytosol] + tryptophan [extracellular] -> cysteine [extracellular] + tryptophan [cytosol]. HMR_5525, encoded by SLC7A5.
- cysteine [extracellular] + methionine [cytosol] + Na+ [extracellular] -> cysteine [cytosol] + methionine [extracellular] + Na+ [cytosol]. HMR_5711, encoded by SLC7A6.
- cysteine [cytosol] + phenylalanine [extracellular] -> cysteine [extracellular] + phenylalanine [cytosol]. HMR_5534, encoded by SLC7A5 or ABCA1.
- cysteine [extracellular] + Na+ [extracellular] + tryptophan [cytosol] -> cysteine [cytosol] + Na+ [cytosol] + tryptophan [extracellular]. HMR_5712, encoded by SLC7A6.
- cysteine [cytosol] + tyrosine [extracellular] -> cysteine [extracellular] + tyrosine [cytosol]. HMR_5542, encoded by SLC7A5.
- cysteine [extracellular] + Na+ [extracellular] + phenylalanine [cytosol] -> cysteine [cytosol] + Na+ [cytosol] + phenylalanine [extracellular]. HMR_5713, encoded by SLC7A6.
- cysteine [cytosol] + proline [extracellular] -> cysteine [extracellular] + proline [cytosol]. HMR_5551, encoded by SLC7A5.
- cysteine [extracellular] + Na+ [extracellular] + tyrosine [cytosol] -> cysteine [cytosol] + Na+ [cytosol] + tyrosine [extracellular]. HMR_5714, encoded by SLC7A6.
- cysteine [cytosol] + valine [extracellular] -> cysteine [extracellular] + valine [cytosol]. HMR_5553, encoded by SLC7A5.
- cysteine [extracellular] + leucine [cytosol] + Na+ [extracellular] -> cysteine [cytosol] + leucine [extracellular] + Na+ [cytosol]. HMR_5715, encoded by SLC7A6.
- cysteine [cytosol] + threonine [extracellular] -> cysteine [extracellular] + threonine [cytosol]. HMR_5554, encoded by SLC7A5.
- cysteine [extracellular] + Na+ [extracellular] + proline [cytosol] -> cysteine [cytosol] + Na+ [cytosol] + proline [extracellular]. HMR_5716, encoded by SLC7A6.
- cysteine [cytosol] + homoserine [extracellular] -> cysteine [extracellular] + homoserine [cytosol]. HMR_5555, encoded by SLC7A5.
- asparagine [cytosol] + cysteine [extracellular] + Na+ [extracellular] -> asparagine [extracellular] + cysteine [cytosol] + Na+ [cytosol]. HMR_5717, encoded by SLC7A6 or SLC1A5 or SLC1A4.
- asparagine [extracellular] + Na+ [extracellular] + ornithine [cytosol] -> asparagine [cytosol] + Na+ [cytosol] + ornithine [extracellular]. HMR_5884, encoded by SLC7A6.
- asparagine [cytosol] + Na+ [extracellular] + tryptophan [extracellular] -> asparagine [extracellular] + Na+ [cytosol] + tryptophan [cytosol]. HMR_5672, encoded by SLC7A6 or SLC7A5.
- asparagine [extracellular] + histidine [cytosol] + Na+ [extracellular] -> asparagine [cytosol] + histidine [extracellular] + Na+ [cytosol]. HMR_5885, encoded by SLC7A6.
- asparagine [cytosol] + Na+ [extracellular] + phenylalanine [extracellular] -> asparagine [extracellular] + Na+ [cytosol] + phenylalanine [cytosol]. HMR_5687, encoded by SLC7A6.
- asparagine [extracellular] + citrulline [cytosol] + Na+ [extracellular] -> asparagine [cytosol] + citrulline [extracellular] + Na+ [cytosol]. HMR_5886, encoded by SLC7A6.
- asparagine [cytosol] + Na+ [extracellular] + tyrosine [extracellular] -> asparagine [extracellular] + Na+ [cytosol] + tyrosine [cytosol]. HMR_5702, encoded by SLC7A6.
- asparagine [extracellular] + H+ [cytosol] + Na+ [extracellular] -> asparagine [cytosol] + H+ [extracellular] + Na+ [cytosol]. HMR_6382, encoded by SLC38A1 or SLC38A2 or SLC6A14.
- asparagine [cytosol] + leucine [extracellular] + Na+ [extracellular] -> asparagine [extracellular] + leucine [cytosol] + Na+ [cytosol]. HMR_5732, encoded by SLC7A6.
- asparagine [extracellular] + glycine [cytosol] -> asparagine [cytosol] + glycine [extracellular]. (reversible), encoded by SLC7A5.
- asparagine [cytosol] + Na+ [extracellular] + proline [extracellular] -> asparagine [extracellular] + Na+ [cytosol] + proline [cytosol]. HMR_5747, encoded by SLC7A6.
- asparagine [extracellular] + glutamine [cytosol] -> asparagine [cytosol] + glutamine [extracellular]. (reversible), encoded by SLC7A5.
- asparagine [cytosol] + Na+ [extracellular] + valine [extracellular] -> asparagine [extracellular] + Na+ [cytosol] + valine [cytosol]. HMR_5778, encoded by SLC7A6.
- asparagine [extracellular] + serine [cytosol] -> asparagine [cytosol] + serine [extracellular]. (reversible), encoded by SLC7A5.
- asparagine [cytosol] + Na+ [extracellular] + threonine [extracellular] -> asparagine [extracellular] + Na+ [cytosol] + threonine [cytosol]. HMR_5793, encoded by SLC7A6 or SLC1A5.
- asparagine [extracellular] + methionine [cytosol] -> asparagine [cytosol] + methionine [extracellular]. (reversible), encoded by SLC7A5.
- asparagine [cytosol] + homoserine [extracellular] + Na+ [extracellular] -> asparagine [extracellular] + homoserine [cytosol] + Na+ [cytosol]. HMR_5808, encoded by SLC7A6.
- asparagine [extracellular] + tryptophan [cytosol] -> asparagine [cytosol] + tryptophan [extracellular]. (reversible), encoded by SLC7A5 or ABCA1.
- asparagine [cytosol] + isoleucine [extracellular] + Na+ [extracellular] -> asparagine [extracellular] + isoleucine [cytosol] + Na+ [cytosol]. HMR_5823, encoded by SLC7A6.
- asparagine [extracellular] + phenylalanine [cytosol] -> asparagine [cytosol] + phenylalanine [extracellular]. (reversible), encoded by SLC7A5 or ABCA1.
- alanine [extracellular] + asparagine [cytosol] -> alanine [cytosol] + asparagine [extracellular]. (reversible), encoded by SLC7A5.
- asparagine [extracellular] + tyrosine [cytosol] -> asparagine [cytosol] + tyrosine [extracellular]. (reversible), encoded by SLC7A5.
- glycine [cytosol] + tyrosine [extracellular] -> glycine [extracellular] + tyrosine [cytosol]. HMR_5464, encoded by SLC7A5.
- glutamine [cytosol] + glycine [extracellular] + Na+ [extracellular] -> glutamine [extracellular] + glycine [cytosol] + Na+ [cytosol]. HMR_5588, encoded by SLC7A6 or SLC7A5.
- glutamine [extracellular] + leucine [cytosol] + Na+ [extracellular] -> glutamine [cytosol] + leucine [extracellular] + Na+ [cytosol]. HMR_5625, encoded by SLC7A6 or SLC7A5.
- glutamine [cytosol] + valine [extracellular] -> glutamine [extracellular] + valine [cytosol]. HMR_5496, encoded by SLC7A5.
- glutamine [extracellular] + Na+ [extracellular] + proline [cytosol] -> glutamine [cytosol] + Na+ [cytosol] + proline [extracellular]. HMR_5626, encoded by SLC7A6 or SLC7A5.
- glutamine [cytosol] + threonine [extracellular] -> glutamine [extracellular] + threonine [cytosol]. HMR_5497, encoded by SLC7A5 or SLC3A2.
- glutamine [extracellular] + Na+ [extracellular] + valine [cytosol] -> glutamine [cytosol] + Na+ [cytosol] + valine [extracellular]. HMR_5628, encoded by SLC7A6 or SLC7A5.
- glutamine [cytosol] + homoserine [extracellular] -> glutamine [extracellular] + homoserine [cytosol]. HMR_5498, encoded by SLC7A5.
- glutamine [extracellular] + Na+ [extracellular] + threonine [cytosol] -> glutamine [cytosol] + Na+ [cytosol] + threonine [extracellular]. HMR_5629, encoded by SLC7A6 or SLC1A5.